Organism: Drosophila melanogaster
Category: Metabolic

Description
A triglyceride (TG, triacylglycerol, TAG, or triacylglyceride) is an ester derived from glycerol and three fatty acids. Triglycerides are the main constituents of body fat in humans and other animals, as well as vegetable fat (Wikipedia). De novo biosynthesis of triglycerides is also known as the phosphatidic acid pathway. All membrane-localized enzymes are coloured dark green in the image. First, dihydroxyacetone phosphate (or glycerone phosphate) from glycolysis is used by the cytoplasmic enzyme glycerol-3-phosphate dehydrogenase [NAD(+)] to synthesize sn-glycerol 3-phosphate. Second, the mitochondrial outer membrane enzyme glycerol-3-phosphate acyltransferase esterifies an acyl-group to the sn-1 position of sn-glycerol 3-phosphate to form 1-acyl-sn-glycerol 3-phosphate (lysophosphatidic acid or LPA). The next three steps are localized to the endoplasmic reticulum membrane. The enzyme 1-acyl-sn-glycerol-3-phosphate acyltransferase converts LPA into phosphatidic acid (1,2-diacyl-sn-glycerol 3-phosphate) by esterifying an acyl-group to the sn-2 position of the glycerol backbone. Next, phosphatidate phosphatase catalyzes the conversion of phosphatidic acid into diacylglycerol. Last, the enzyme diacylglycerol O-acyltransferase synthesizes triacylglycerol from diacylglycerol and a fatty acyl-CoA.

Reactions and transport
1. NADH + Dihydroxyacetone phosphate + Hydrogen Ion => NAD + Glycerol 3-phosphate; catalysed by Glycerol-3-phosphate dehydrogenase [NAD(+)], cytoplasmic (Gpdh)
2. Oleoyl-CoA + Glycerol 3-phosphate => Coenzyme A + LPA(18:1(9Z)/0:0); catalysed by BcDNA.GH07066 (mino)
3. Transport: LPA(18:1(9Z)/0:0) [Mitochondrial Outer Membrane] => LPA(18:1(9Z)/0:0) [Endoplasmic Reticulum Membrane]
4. Linoleoyl-CoA + LPA(18:1(9Z)/0:0) => Coenzyme A + PA(18:1(9Z)/18:2(9Z,12Z)); catalysed by 1-acyl-sn-glycerol-3-phosphate acyltransferase (Agpat1)
5. Water + PA(18:1(9Z)/18:2(9Z,12Z)) => DG(18:1(9Z)/18:2(9Z,12Z)/0:0) + Phosphate; catalysed by Phosphatidate phosphatase (wun)
6. Eicosanoyl-CoA + DG(18:1(9Z)/18:2(9Z,12Z)/0:0) => Coenzyme A + TG(18:1(9Z)/18:2(9Z,12Z)/20:0)[iso6]; catalysed by O-acyltransferase (CG8112)

Linked pathways
Glycolysis via Dihydroxyacetone phosphate

Proteins
Putative phosphatidate phosphatase (wun, Q9V576); BcDNA.GH07066 (mino, Q9Y137); O-acyltransferase (CG8112, Q8MYW9); 1-acyl-sn-glycerol-3-phosphate acyltransferase (Agpat1, Q9VYJ4); Glycerol-3-phosphate dehydrogenase [NAD(+)], cytoplasmic (Gpdh, Q9VML0)

Metabolites
Coenzyme A; DG(18:1(9Z)/18:2(9Z,12Z)/0:0); Dihydroxyacetone phosphate; Eicosanoyl-CoA; Glycerol 3-phosphate; Hydrogen Ion; LPA(18:1(9Z)/0:0); Linoleoyl-CoA; NAD; NADH; Oleoyl-CoA; PA(18:1(9Z)/18:2(9Z,12Z)); Phosphate; TG(18:1(9Z)/18:2(9Z,12Z)/20:0)[iso6]; Water

Pathway: De Novo Triacylglycerol Biosynthesis TG(18:1(9Z)/18:2(9Z,12Z)/20:0) (SMP0096093, PW097116)